One subsystem of 2702.461 (emmamglass/bacterialvaginosis_interactions), a genome-scale metabolic model of Gardnerella vaginalis: 11 reactions and 7 genes.
The model file names no subsystems; reactions are grouped by the subsystem or pathway that their identifiers have in BiGG, VMH, KEGG or MetaCyc, so a group may be only a fragment of its pathway.
The model names genes by KEGG entries, such as mtuh:I917_06110. These are probably homologs, not this organism's own genes.

- GTP + H2O -> 8-amino-2,12,12-trihydroxy-4,4a,5a,6,9,10,11,11a,12,12a-decahydro-[1,3,2]dioxaphosphinino[4',5':5,6]pyrano[3,2-g]pteridine 2-oxide + PPi + H+ in the cytosol. Molybdenum Cofactor Biosynthesis Protein 1 (EC 4.1.99.18), encoded by mtuh:I917_06110.
- L-Glutamine + Chorismate <-> ADC + L-Glutamate in the cytosol. Aminodeoxychorismate Synthase (EC 2.6.1.85), encoded by roa:Pd630_LPD03332.
- ATP + L-Glutamate + Dihydropteroate -> ADP + Phosphate + H+ + Dihydrofolate in the cytosol. 7,8-dihydrofolate synthetase (EC 6.3.2.12, 6.3.2.17), encoded by gva:HMPREF0424_0464.
- H2O + GTP -> Formamidopyrimidine nucleoside triphosphate + H+ in the cytosol. Gtp 8,9-Hydrolase (EC 3.5.4.16), encoded by fmo:C4N19_01830.
- H2O + Formamidopyrimidine nucleoside triphosphate <-> 2,5-Diaminopyrimidine nucleoside triphosphate + Formate + H+ in the cytosol. Formamidopyrimidine Nucleoside Triphosphate Amidohydrolase (EC 3.5.4.16), encoded by fmo:C4N19_01830.
- 2,5-Diaminopyrimidine nucleoside triphosphate <-> 2,5-Diamino-6-(5'-triphosphoryl-3',4'-trihydroxy-2'-oxopentyl)- amino-4-oxopyrimidine in the cytosol. 2,5-Diaminopyrimidine Nucleoside Triphosphate Mutase (EC 3.5.4.16), encoded by fmo:C4N19_01830.
- 2,5-Diamino-6-(5'-triphosphoryl-3',4'-trihydroxy-2'-oxopentyl)- amino-4-oxopyrimidine -> 7,8-Dihydroneopterin 3'-triphosphate + H2O in the cytosol. 2-Amino-4-Hydroxy-6-(Erythro-1,2,3-Trihydroxypropyl) Dihydropteridine Triphosphate Hydrolase (EC 3.5.4.16), encoded by fmo:C4N19_01830.
- Dihydroneopterin <-> Glycolaldehyde + 6-hydroxymethyl dihydropterin in the cytosol. Dihydroneopterin Aldolase (EC 4.1.2.25), encoded by gvg:HMPREF0421_20443.
- 6-hydroxymethyl dihydropterin + ABEE <-> H2O + Dihydropteroate in the cytosol. 2-Amino-4-hydroxy-6-hydroxymethyl-7,8-dihydropteridine:4- (EC 2.5.1.15), encoded by gva:HMPREF0424_0665.
- ATP + 6-hydroxymethyl dihydropterin <-> AMP + 2 H+ + 2-Amino-4-hydroxy-6-hydroxymethyl-7-8-dihydropteridinediphosphate in the cytosol. 2-amino-4-hydroxy-6-hydroxymethyldihydropteridine diphosphokinase (EC 2.7.6.3), encoded by gvg:HMPREF0421_20443 or gva:HMPREF0424_0664.
- ABEE + 2-Amino-4-hydroxy-6-hydroxymethyl-7-8-dihydropteridinediphosphate -> Dihydropteroate + PPi in the cytosol. (2-amino-4-hydroxy-7,8-dihydropteridin-6-yl)methyl-diphosphate:4-aminobenzoate 2-amino-4-hydroxydihydropteridine-6-methenyltransferase (EC 2.5.1.15), encoded by gva:HMPREF0424_0665.

Subsystem: Folate biosynthesis